KBase model GCF_000020945.1: Pentose phosphate pathway
Organism: Coprothermobacter proteolyticus DSM 5265
10 reactions and 8 genes.
The model file names no subsystems; reactions are grouped by the subsystem or pathway that their identifiers have in BiGG, VMH, KEGG or MetaCyc, so a group may be only a fragment of its pathway.

1. ATP:D-ribose 5-phosphotransferase, EC 2.7.1.15
   ATP + D-Ribose ⇌ ADP + H+ + ribose-5-phosphate  (cytosol)
   Genes: COPRO5265_RS06725

2. D-ribose-5-phosphate aldose-ketose-isomerase, EC 5.3.1.6
   ribose-5-phosphate ⇌ D-Ribulose5-phosphate  (cytosol)
   Genes: COPRO5265_RS03325

3. D-Ribulose-5-phosphate 3-epimerase, EC 5.1.3.1
   D-Ribulose5-phosphate ⇌ D-Xylulose5-phosphate  (cytosol)
   Genes: COPRO5265_RS01690

4. Sedoheptulose-7-phosphate:D-glyceraldehyde-3-phosphate glycolaldehyde transferase, EC 2.2.1.1
   Glyceraldehyde3-phosphate + Sedoheptulose7-phosphate ⇌ ribose-5-phosphate + D-Xylulose5-phosphate  (cytosol)
   Genes: COPRO5265_RS01795

5. ATP:D-ribose-5-phosphate diphosphotransferase, EC 2.7.6.1
   ATP + ribose-5-phosphate ⇌ AMP + H+ + PRPP  (cytosol)
   Genes: COPRO5265_RS03550

6. D-Ribose 1,5-phosphomutase, EC 5.4.2.2, 5.4.2.7
   Ribose 1-phosphate ⇌ ribose-5-phosphate  (cytosol)
   Genes: COPRO5265_RS03710

7. 2-Deoxy-D-ribose 1-phosphate 1,5-phosphomutase, EC 5.4.2.7
   deoxyribose-1-phosphate ⇌ deoxyribose-5-phosphate  (cytosol)
   Genes: COPRO5265_RS03710

8. 2-deoxy-D-ribose-5-phosphate acetaldehyde-lyase (D-glyceraldehyde-3-phosphate-forming), EC 4.1.2.4
   deoxyribose-5-phosphate ⇌ Acetaldehyde + Glyceraldehyde3-phosphate  (cytosol)
   Genes: COPRO5265_RS02265

9. sedoheptulose-7-phosphate:D-glyceraldehyde-3-phosphate glyceronetransferase, EC 2.2.1.2
   Glyceraldehyde3-phosphate + Sedoheptulose7-phosphate ⇌ D-fructose-6-phosphate + D-Erythrose4-phosphate  (cytosol)
   Genes: COPRO5265_RS05895

10. Deoxyribokinase, EC 2.7.1.15
   ADP + H+ + deoxyribose-5-phosphate ⇌ ATP + Thyminose  (cytosol)
   Genes: COPRO5265_RS06725

Genes: COPRO5265_RS03325, COPRO5265_RS06725, COPRO5265_RS01690, COPRO5265_RS05895, COPRO5265_RS03710, COPRO5265_RS02265, COPRO5265_RS03550, COPRO5265_RS01795